Drug metabolism - cytochrome P450 in an organism or community that the file does not name
Subsystem of 1496.16373.PATRIC.KEGGprot.bhi (csbl/cdifficile_diet_interactions), a genome-scale metabolic model of an organism or community that the file does not name. It holds 3 reactions and 2 genes.
The model file names no subsystems; reactions are grouped by the subsystem or pathway that their identifiers have in BiGG, VMH, KEGG or MetaCyc, so a group may be only a fragment of its pathway.
The model names genes by KEGG entries, such as toc:Toce_0214. These are probably homologs, not this organism's own genes.

- 2-Phenyl-1,3-propanediol monocarbamate + NAD <-> 3-Carbamoyl-2-phenylpropionaldehyde + NADH + H+ in the cytosol. 2-phenyl-1,3-propanediol monocarbamate:NAD+ oxidoreductase (EC 1.1.1.1), encoded by toc:Toce_0214 or pfu:PF0075.
- 4-Hydroxy-5-phenyltetrahydro-1,3-oxazin-2-one + NAD -> 5-Phenyl-1,3-oxazinane-2,4-dione + NADH + H+ in the cytosol. 4-hydroxy-5-phenyltetrahydro-1,3-oxazin-2-one:NAD+ oxidoreductase (EC 1.1.1.1), encoded by toc:Toce_0214 or pfu:PF0075.
- Aldophosphamide + NADH + H+ <-> Alcophosphamide + NAD in the cytosol. alcophosphamide:NAD+ oxidoreductase (EC 1.1.1.1), encoded by toc:Toce_0214 or pfu:PF0075.